O_786 (SysBioChalmers/EnzymeConstrained_humanModels): N-glycan metabolism
Organism: Homo sapiens
67 reactions and 61 genes.

- PPi + trans,trans,cis-geranyl-geranyl-pp <-> dimethylallyl-PP + farnesyl-PP in the cytosol. (2E, 6E)-Farnesyl Diphosphate Synthase (EC 2.5.1.10), encoded by GGPS1 or FDPS. PMID 9741684, 9054372.
- 16 isopentenyl-pPP + trans,trans,cis-geranyl-geranyl-pp -> dehydrodolichol-diphosphate + 16 PPi in the cytosol. HMR_7254 (EC 2.5.1.87), encoded by DHDDS.
- CTP + dolichol -> CDP + dolichyl-phosphate + H+ in the cytosol. HMR_7263 (EC 2.7.1.108), encoded by DOLK.
- dolichyl-phosphate + UDP-N-acetylglucosamine -> N-acetyl-D-glucosaminyldiphosphodolichol + UMP in the cytosol. HMR_7264 (EC 2.7.8.15), encoded by DPAGT1.
- N-acetyl-D-glucosaminyldiphosphodolichol + UDP-N-acetylglucosamine -> H+ + N,N-chitobiosyldiphosphodolichol + UDP in the cytosol. HMR_7265 (EC 2.4.1.141), encoded by ALG13 or ALG14.
- GDP-mannose + N,N-chitobiosyldiphosphodolichol -> beta-D-mannosyldiacetylchitobiosyldiphosphodolichol + GDP + H+ in the cytosol. HMR_7266 (EC 2.4.1.142), encoded by ALG1.
- beta-D-mannosyldiacetylchitobiosyldiphosphodolichol + GDP-mannose -> alpha-D-mannosyl-beta-D-mannosyl-diacetylchitobiosyldiphosphodolichol + GDP + H+ in the cytosol. HMR_7267 (EC 2.4.1.132), encoded by ALG2.
- alpha-D-mannosyl-beta-D-mannosyl-diacetylchitobiosyldiphosphodolichol + GDP-mannose -> G00005 + GDP + H+ in the cytosol. HMR_7268 (EC 2.4.1.257), encoded by ALG2.
- G00005 + GDP-mannose -> G10526 + GDP + H+ in the cytosol. HMR_7269 (EC 2.4.1.131), encoded by ALG11.
- G10526 + GDP-mannose -> G00006 + GDP + H+ in the cytosol. HMR_7270 (EC 2.4.1.131), encoded by ALG11.
- dolichyl-phosphate + GDP-mannose -> dolichyl-phosphate-D-mannose + GDP in the cytosol. HMR_7271 (EC 2.4.1.83), encoded by (DPM1 and DPM2 and DPM3) or ALG12.
- dolichyl-phosphate + UDP-glucose -> UDP + dolichyl-D-glucosyl-phosphate in the cytosol. UDPglucose:Dolichyl-Phosphate Beta-D-Glucosyltransferase (Liver) (EC 2.4.1.117), encoded by ALG5. PMID 8280060.
- dolichyl-D-glucosyl-phosphate [cytosol] -> dolichyl-D-glucosyl-phosphate [endoplasmic reticulum]. Dolichyl Beta-D-Glucosyl Phosphate Flippase (Liver), no gene assigned. PMID 12137737.
- dolichyl-D-glucosyl-phosphate + G00007 -> dolichyl-phosphate + G10598 + H+ in the endoplasmic reticulum. HMR_7279 (EC 2.4.1.267), encoded by ALG6.
- dolichyl-phosphate + H2O -> dolichol + Pi in the endoplasmic reticulum. HMR_7261 (EC 2.4.1.256), encoded by ALG10.
- dolichyl-phosphate + UDP-glucose -> dolichyl-D-glucosyl-phosphate + UDP in the endoplasmic reticulum. UDPglucose:Dolichyl-Phosphate Beta-D-Glucosyltransferase (EC 2.4.1.117), encoded by ALG5.
- dolichyl-D-glucosyl-phosphate + G10598 -> dolichyl-phosphate + G10599 + H+ in the endoplasmic reticulum. HMR_7280 (EC 2.4.1.265), encoded by ALG8.
- dolichyl-D-glucosyl-phosphate + G10599 -> (Glc)3 (GlcNAc)2 (Man)9 (PP-Dol)1 + dolichyl-phosphate + H+ in the endoplasmic reticulum. HMR_7281 (EC 2.4.1.256), encoded by ALG10 or ALG8 or ALG10B.
- (Glc)3 (GlcNAc)2 (Man)9 (PP-Dol)1 + [protein]-L-asparagine -> (alpha-D-Glucosyl)3-(alpha-D-mannosyl)8-beta-D-mannosyl-diacetylchitobiosyl-L-asparagine (protein) + dolichyl-diphosphate + H+ in the endoplasmic reticulum. HMR_7285 (EC 2.4.99.18), encoded by (RPN2 and DAD1 and STT3A and RPN1 and DDOST) or (TUSC3 and RPN2 and DAD1 and STT3B and RPN1 and DDOST).
- (alpha-D-Glucosyl)3-(alpha-D-mannosyl)8-beta-D-mannosyl-diacetylchitobiosyl-L-asparagine (protein) + H2O -> (alpha-D-Glucosyl)2-(alpha-D-mannosyl)8-beta-D-mannosyl-diacetylchitobiosyl-L-asparagine (protein) + glucose in the endoplasmic reticulum. HMR_7286 (EC 3.2.1.106), encoded by MOGS.
- (alpha-D-Glucosyl)2-(alpha-D-mannosyl)8-beta-D-mannosyl-diacetylchitobiosyl-L-asparagine (protein) + H2O -> (alpha-D-Glucosyl)-(alpha-D-mannosyl)8-beta-D-mannosyl-diacetylchitobiosyl-L-asparagine (protein) + glucose in the endoplasmic reticulum. HMR_7287 (EC 3.2.1.84), encoded by GANAB.
- (alpha-D-Glucosyl)-(alpha-D-mannosyl)8-beta-D-mannosyl-diacetylchitobiosyl-L-asparagine (protein) + H2O -> glucosyl-(alpha-D-mannosyl)7-beta-D-mannosyl-diacetylchitobiosyl-L-asparagine, isoform C (protein) + mannose in the endoplasmic reticulum. HMR_7288, no gene assigned.
- glucosyl-(alpha-D-mannosyl)7-beta-D-mannosyl-diacetylchitobiosyl-L-asparagine, isoform C (protein) + H2O -> glucosyl-(alpha-D-mannosyl)6-beta-D-mannosyl-diacetylchitobiosyl-L-asparagine (protein) + mannose in the endoplasmic reticulum. HMR_7291 (EC 3.2.1.113), encoded by MAN1A1 or MAN1B1 or MAN1A2.
- (alpha-D-Glucosyl)-(alpha-D-mannosyl)8-beta-D-mannosyl-diacetylchitobiosyl-L-asparagine (protein) + H2O -> glucosyl-(alpha-D-mannosyl)7-beta-D-mannosyl-diacetylchitobiosyl-L-asparagine, isoform B (protein) + mannose in the endoplasmic reticulum. HMR_7289 (EC 3.2.1.113), encoded by MAN1A1 or MAN1B1 or MAN1A2.
- (alpha-D-Glucosyl)-(alpha-D-mannosyl)8-beta-D-mannosyl-diacetylchitobiosyl-L-asparagine (protein) + H2O -> (alpha-D-mannosyl)8-beta-D-mannosyl-diacetylchitobiosyl-L-asparagine (protein) + glucose in the endoplasmic reticulum. HMR_7290, no gene assigned.
- (alpha-D-mannosyl)8-beta-D-mannosyl-diacetylchitobiosyl-L-asparagine (protein) + H2O -> (alpha-D-mannosyl)7-beta-D-mannosyl-diacetylchitobiosyl-L-asparagine, isoform B (protein) + mannose in the endoplasmic reticulum. HMR_7293 (EC 3.2.1.113), encoded by MAN1A1 or MAN1B1 or MAN1A2.
- dolichyl-diphosphate + H2O -> dolichyl-phosphate + H+ + Pi in the endoplasmic reticulum. HMR_8691, encoded by DOLPP1.
- dolichyl-phosphate-D-mannose + G00006 -> dolichyl-phosphate + G10595 + H+ in the endoplasmic reticulum. HMR_7274 (EC 2.4.1.258), encoded by ALG3.
- dolichyl-phosphate-D-mannose + G10595 -> dolichyl-phosphate + G10596 + H+ in the endoplasmic reticulum. HMR_7275 (EC 2.4.1.259), encoded by (DPM1 and DPM2 and DPM3) or ALG9.
- dolichyl-phosphate-D-mannose + G10596 -> dolichyl-phosphate + G10597 + H+ in the endoplasmic reticulum. HMR_7276 (EC 2.4.1.260), encoded by ALG12 or ALG3.
- dolichyl-phosphate-D-mannose + G10597 -> dolichyl-phosphate + G00007 + H+ in the endoplasmic reticulum. HMR_7277 (EC 2.4.1.261), encoded by ALG9.
- (alpha-D-mannosyl)8-beta-D-mannosyl-diacetylchitobiosyl-L-asparagine (protein) + H2O -> (alpha-D-mannosyl)7-beta-D-mannosyl-diacetylchitobiosyl-L-asparagine, isoform A (protein) + mannose in the Golgi apparatus. HMR_7308 (EC 3.2.1.113), encoded by MAN1A1 or MAN1B1 or MAN1A2.
- (alpha-D-mannosyl)7-beta-D-mannosyl-diacetylchitobiosyl-L-asparagine, isoform A (protein) + H2O -> (alpha-D-mannosyl)6-beta-D-mannosyl-diacetylchitobiosyl-L-asparagine (protein) (A) + mannose in the Golgi apparatus. HMR_7310 (EC 3.2.1.113), encoded by MAN1A1 or MAN1B1 or MAN1A2.
- (alpha-D-mannosyl)6-beta-D-mannosyl-diacetylchitobiosyl-L-asparagine (protein) (A) + H2O -> (alpha-D-mannosyl)5-beta-D-mannosyl-diacetylchitobiosyl-L-asparagine (protein) (C) + mannose in the Golgi apparatus. HMR_7315 (EC 3.2.1.113), encoded by MAN1A1 or MAN1B1 or MAN1A2.
- (alpha-D-mannosyl)5-beta-D-mannosyl-diacetylchitobiosyl-L-asparagine (protein) (C) + H2O -> (alpha-D-mannosyl)4-beta-D-mannosyl-diacetylchitobiosyl-L-asparagine (protein) + mannose in the Golgi apparatus. HMR_7320 (EC 3.2.1.113), encoded by MAN1A1 or MAN1B1 or MAN1A2.
- (alpha-D-mannosyl)4-beta-D-mannosyl-diacetylchitobiosyl-L-asparagine (protein) + UDP-N-acetylglucosamine -> H+ + nm4masn + UDP in the Golgi apparatus. HMR_7323 (EC 2.4.1.101), encoded by MGAT1.
- 2 H2O + nm4masn -> 2 mannose + nm2masn in the Golgi apparatus. HMR_7324 (EC 3.2.1.114), encoded by MAN2A1 or MAN2A2.
- nm2masn + UDP-N-acetylglucosamine -> H+ + n2m2masn + UDP in the Golgi apparatus. HMR_7325 (EC 2.4.1.143), encoded by MGAT2.
- n2m2masn + UDP-N-acetylglucosamine -> G00020 + H+ + UDP in the Golgi apparatus. HMR_7327 (EC 2.4.1.145), encoded by MGAT4B.
- G00020 + UDP-N-acetylglucosamine -> G00021 + H+ + UDP in the Golgi apparatus. HMR 7328 (EC 2.4.1.155), encoded by MGAT5.
- GDP-L-fucose + n2m2masn -> fn2m2masn + GDP + H+ in the Golgi apparatus. HMR_7332 (EC 2.4.1.68), encoded by FUT8.
- fn2m2masn + 2 UDP-galactose -> 2 H+ + l2fn2m2masn + 2 UDP in the Golgi apparatus. HMR_7333 (EC 2.4.1.38), encoded by B4GALT1 or B4GALT2 or B4GALT5 or B4GALT3.
- n2m2masn + UDP-N-acetylglucosamine -> H+ + n3m2masn + UDP in the Golgi apparatus. HMR_8693 (EC 2.4.1.145), encoded by MGAT4B.
- n3m2masn + UDP-N-acetylglucosamine -> H+ + n4m2masn + UDP in the Golgi apparatus. HMR_8694 (EC 2.4.1.155), encoded by MGAT5.
- (alpha-D-mannosyl)7-beta-D-mannosyl-diacetylchitobiosyl-L-asparagine, isoform A (protein) + H2O -> (alpha-D-mannosyl)6-beta-D-mannosyl-diacetylchitobiosyl-L-asparagine (protein) (C) + mannose in the Golgi apparatus. HMR_7313 (EC 3.2.1.113), encoded by MAN1A1 or MAN1B1 or MAN1A2.
- (alpha-D-mannosyl)6-beta-D-mannosyl-diacetylchitobiosyl-L-asparagine (protein) (C) + H2O -> (alpha-D-mannosyl)5-beta-D-mannosyl-diacetylchitobiosyl-L-asparagine (protein) (C) + mannose in the Golgi apparatus. HMR_7319 (EC 3.2.1.113), encoded by MAN1A1 or MAN1B1 or MAN1A2.
- (alpha-D-mannosyl)8-beta-D-mannosyl-diacetylchitobiosyl-L-asparagine (protein) + H2O -> (alpha-D-mannosyl)7-beta-D-mannosyl-diacetylchitobiosyl-L-asparagine, isoform C (protein) + mannose in the Golgi apparatus. HMR_7309 (EC 3.2.1.113), encoded by MAN1A1 or MAN1B1 or MAN1A2.
- (alpha-D-mannosyl)7-beta-D-mannosyl-diacetylchitobiosyl-L-asparagine, isoform C (protein) + H2O -> (alpha-D-mannosyl)6-beta-D-mannosyl-diacetylchitobiosyl-L-asparagine (protein) (C) + mannose in the Golgi apparatus. HMR_7314 (EC 3.2.1.113), encoded by MAN1A1 or MAN1B1 or MAN1A2.
- (alpha-D-mannosyl)7-beta-D-mannosyl-diacetylchitobiosyl-L-asparagine, isoform B (protein) + H2O -> (alpha-D-mannosyl)6-beta-D-mannosyl-diacetylchitobiosyl-L-asparagine (protein) (B1) + mannose in the Golgi apparatus. HMR_7311 (EC 3.2.1.113), encoded by MAN1A1 or MAN1B1 or MAN1A2.
- (alpha-D-mannosyl)6-beta-D-mannosyl-diacetylchitobiosyl-L-asparagine (protein) (B1) + H2O -> (alpha-D-mannosyl)5-beta-D-mannosyl-diacetylchitobiosyl-L-asparagine (protein) (B1) + mannose in the Golgi apparatus. HMR_7316 (EC 3.2.1.113), encoded by MAN1A1 or MAN1B1 or MAN1A2.
- (alpha-D-mannosyl)5-beta-D-mannosyl-diacetylchitobiosyl-L-asparagine (protein) (B1) + H2O -> (alpha-D-mannosyl)4-beta-D-mannosyl-diacetylchitobiosyl-L-asparagine (protein) + mannose in the Golgi apparatus. HMR_7321 (EC 3.2.1.113), encoded by MAN1A1 or MAN1B1 or MAN1A2.
- (alpha-D-mannosyl)7-beta-D-mannosyl-diacetylchitobiosyl-L-asparagine, isoform B (protein) + H2O -> (alpha-D-mannosyl)6-beta-D-mannosyl-diacetylchitobiosyl-L-asparagine (protein) (B2) + mannose in the Golgi apparatus. HMR_7312 (EC 3.2.1.113), encoded by MAN1A1 or MAN1B1 or MAN1A2.
- (alpha-D-mannosyl)6-beta-D-mannosyl-diacetylchitobiosyl-L-asparagine (protein) (B2) + H2O -> (alpha-D-mannosyl)5-beta-D-mannosyl-diacetylchitobiosyl-L-asparagine (protein) (B1) + mannose in the Golgi apparatus. HMR_7317 (EC 3.2.1.113), encoded by MAN1A1 or MAN1B1 or MAN1A2.
- (alpha-D-mannosyl)6-beta-D-mannosyl-diacetylchitobiosyl-L-asparagine (protein) (B2) + H2O -> (alpha-D-mannosyl)5-beta-D-mannosyl-diacetylchitobiosyl-L-asparagine (protein) (B2) + mannose in the Golgi apparatus. HMR_7318 (EC 3.2.1.113), encoded by MAN1A1 or MAN1B1 or MAN1A2.
- (alpha-D-mannosyl)5-beta-D-mannosyl-diacetylchitobiosyl-L-asparagine (protein) (B2) + H2O -> (alpha-D-mannosyl)4-beta-D-mannosyl-diacetylchitobiosyl-L-asparagine (protein) + mannose in the Golgi apparatus. HMR_7322 (EC 3.2.1.113), encoded by MAN1A1 or MAN1B1 or MAN1A2.
- H2O + PA6 -> 6-deoxy-L-galactose + de-Fuc form of PA6 in the extracellular. HMR_7580 (EC 3.2.1.51), encoded by FUCA2 or FUCA1.
- H2O + PA6 -> 6-deoxy-L-galactose + de-Fuc form of PA6 in the lysosome. HMR_7582 (EC 3.2.1.51), encoded by FUCA2 or FUCA1.
- de-Fuc form of PA6 + H2O -> [protein]-L-asparagine + de-Fuc form of PA6 (wo peptide linkage) in the lysosome. HMR_7574 (EC 3.5.1.26), encoded by AGA.
- de-Fuc form of PA6 (wo peptide linkage) + H2O -> de-Fuc, GlcNAc removed PA6 (wo peptide linkage) + N-acetylglucosamine in the lysosome. HMR_7575 (EC 3.2.1.96), encoded by ENGASE.
- de-Fuc, GlcNAc removed PA6 (wo peptide linkage) + 2 H2O -> l2n2m2mn + 2 N-acetylneuraminate in the lysosome. HMR_7576 (EC 3.4.16.5, 3.2.1.18, 3.2.1.23), encoded by CTSA or NEU3 or GLB1 or NEU1.
- 2 H2O + l2n2m2mn -> 2 galactose + n2m2mn in the lysosome. HMR_7577 (EC 3.1.6.4, 3.2.1.18, 3.2.1.23, 3.4.16.5), encoded by CTSA and GALNS and GLB1 and NEU1.
- 2 H2O + n2m2mn -> (alpha-D-mannosyl)2-beta-D-mannosyl-N-acetylglucosamine + 2 N-acetylglucosamine in the lysosome. HMR_7578 (EC 3.2.1.52), encoded by HEXB or HEXD or HEXA.
- (alpha-D-mannosyl)2-beta-D-mannosyl-N-acetylglucosamine + 2 H2O -> beta-1,4-mannose-N-acetylglucosamine + 2 mannose in the lysosome. HMR_7428 (EC 3.2.1.24), encoded by MAN2B2 or MAN2B1 or MAN2C1.
- beta-1,4-mannose-N-acetylglucosamine + H2O -> mannose + N-acetylglucosamine in the lysosome. HMR_7429 (EC 3.2.1.25), encoded by MANBA.
- H2O + n2m2nmasn -> [protein]-L-asparagine + n2m2nm in the lysosome. HMR_7585 (EC 3.5.1.26), encoded by AGA.
- H2O + n2m2nm -> n2m2nmn + N-acetylglucosamine in the lysosome. HMR_7586, encoded by ENGASE.
- 3 H2O + n2m2nmn -> (alpha-D-mannosyl)2-beta-D-mannosyl-N-acetylglucosamine + 3 N-acetylglucosamine in the lysosome. HMR_7587 (EC 3.2.1.52), encoded by HEXB or HEXD or HEXA.

Genes: GGPS1, FDPS, DHDDS, ALG10, DOLK, DPAGT1, ALG13, ALG14, ALG1, ALG2, ALG11, DPM1, DPM2, DPM3, ALG12, ALG3, ALG9, ALG5, ALG6, ALG8, ALG10B, RPN2, DAD1, STT3A, RPN1, DDOST, TUSC3, STT3B, MOGS, GANAB, MAN1A1, MAN1B1, MAN1A2, MGAT1, MAN2A1, MAN2A2, MGAT2, MGAT4B, MGAT5, FUT8, B4GALT1, B4GALT2, B4GALT5, B4GALT3, MAN2B2, MAN2B1, MAN2C1, MANBA, AGA, ENGASE, CTSA, NEU3, GLB1, NEU1, GALNS, HEXB, HEXD, HEXA, FUCA2, FUCA1, DOLPP1